One subsystem of akk_GCF_023516715.1 (Zhangjyfree/fast-mic-manuscript), a genome-scale metabolic model of an organism or community that the file does not name: 4 reactions and 3 genes.

- H+ + Oxaloacetate -> CO2 + Pyruvate in the cytosol. oxaloacetate carboxy-lyase (pyruvate-forming) (EC 1.1.1.40), encoded by NZ_JAMGSI010000001_1_1129 or NZ_JAMGSI010000001_1_748 or NZ_JAMGSI010000001_1_9.
- (2R)-2-hydroxy-4-oxopentanedioate <-> Pyruvate + Glyoxalate in the cytosol. D-4-Hydroxy-2-oxoglutarate glyoxylate-lyase (EC 4.1.1.112), encoded by NZ_JAMGSI010000001_1_748 or NZ_JAMGSI010000001_1_9.
- H+ + enol-Oxaloacetate -> CO2 + Pyruvate in the cytosol. 2-Hydroxyethylenedicarboxylate carboxy-lyase (pyruvate-forming) (EC 4.1.1.112), encoded by NZ_JAMGSI010000001_1_748 or NZ_JAMGSI010000001_1_9.
- H+ + Methyloxaloacetate -> CO2 + 2-Oxobutyrate in the cytosol. methyloxaloacetate carboxy-lyase (2-oxobutanoate-forming) (EC 4.1.1.112), encoded by NZ_JAMGSI010000001_1_748 or NZ_JAMGSI010000001_1_9.

Subsystem: protocatechuate degradation I (meta-cleavage pathway)